Histidine metabolism in Escherichia albertii KF1
Subsystem of AGORA2 Escherichia albertii KF1, a genome-scale metabolic model of Escherichia albertii KF1, version 2.01. It holds 15 reactions and 13 genes.

1. ATP phosphoribosyltransferase (ATPPRT), EC 2.4.2.17
   ATP + 5-Phospho-alpha-D-ribose 1-diphosphate -> Diphosphate + 1-(5-Phosphoribosyl)-ATP  (cytosol)
   Genes: g.214925.CDS.4405

2. phosphoribosyl-ATP pyrophosphatase (PRATPP), EC 3.6.1.31
   H2O + 1-(5-Phosphoribosyl)-ATP -> H+ + Diphosphate + 1-(5-Phosphoribosyl)-AMP  (cytosol)
   Genes: g.214925.CDS.4667 and g.214925.CDS.4667

3. phosphoribosyl-AMP cyclohydrolase (PRAMPC), EC 3.5.4.19
   H2O + 1-(5-Phosphoribosyl)-AMP -> 1-(5-Phosphoribosyl)-5-[(5-phosphoribosylamino)methylideneamino]imidazole-4-carboxamide  (cytosol)
   Genes: g.214925.CDS.4667 and g.214925.CDS.4667

4. 1-(5-phosphoribosyl)-5-[(5-phosphoribosylamino)methylideneamino)imidazole-4-carboxamide isomerase (PRMICI), EC 5.3.1.16
   1-(5-Phosphoribosyl)-5-[(5-phosphoribosylamino)methylideneamino]imidazole-4-carboxamide <-> 5-[(5-phospho-1-deoxyribulos-1-ylamino)methylideneamino]-1-(5-phosphoribosyl)imidazole-4-carboxamide  (cytosol)
   Genes: g.214925.CDS.4578

5. Imidazole-glycerol-3-phosphate synthase (IG3PS), EC 2.4.2.-
   L-glutamine + 5-[(5-phospho-1-deoxyribulos-1-ylamino)methylideneamino]-1-(5-phosphoribosyl)imidazole-4-carboxamide -> 5-Amino-1-(5-Phospho-D-ribosyl)imidazole-4-carboxamide + D-erythro-1-(Imidazol-4-yl)glycerol 3-phosphate + L-glutamate + H+  (cytosol)
   Genes: g.214925.CDS.4101 and g.214925.CDS.4361

6. imidazoleglycerol-phosphate dehydratase (IGPDH), EC 4.2.1.19
   D-erythro-1-(Imidazol-4-yl)glycerol 3-phosphate -> H2O + 3-(Imidazol-4-yl)-2-oxopropyl phosphate  (cytosol)
   Genes: g.214925.CDS.4231

7. Histidinol-phosphate aminotransferase (EC 2.6.1.9) (HSTPTr)
   2-Oxoglutarate + L-Histidinol phosphate <-> L-glutamate + 3-(Imidazol-4-yl)-2-oxopropyl phosphate  (cytosol)
   Genes: unknown gene and g.214925.CDS.4138

8. formimidoylglutamase (FGLU), EC 3.5.3.8
   N-Formimidoyl-L-glutamate + H2O + H+ -> Formamide + L-glutamate  (cytosol)
   Genes: g.214925.CDS.2528

9. histidinol-phosphatase (HISTP), EC 3.1.3.15
   H2O + L-Histidinol phosphate -> L-Histidinol + phosphate  (cytosol)
   Genes: g.214925.CDS.4231

10. histidinol dehydrogenase (HISTD), EC 1.1.1.23
   H2O + L-Histidinol + 2 NAD+ -> 3 H+ + L-histidine + 2 NADH  (cytosol)
   Genes: g.214925.CDS.4107

11. Histidase (HISD), EC 4.3.1.3
   L-histidine -> Ammonium + Urocanate  (cytosol)
   Genes: g.214925.CDS.2408

12. Urocanase (URCN), EC 4.2.1.49
   H2O + Urocanate -> 4-Imidazolone-5-propanoate  (cytosol)
   Genes: g.214925.CDS.3758 or g.214925.CDS.2425

13. Histidine Decarboxylase (HISDC), EC 4.1.1.22, 4.1.1.28
   H+ + L-histidine -> CO2 + Histamine  (cytosol)
   Genes: g.214925.CDS.2248

14. L-histidinol:NAD+ oxidoreductase (HISTDOX)
   L-Histidinol + NAD+ <-> H+ + L-Histidinal + NADH  (cytosol)
   Genes: g.214925.CDS.4107 or g.214925.CDS.4107

15. L-histidinal:NAD+ oxidoreductase (HISTLOX)
   H2O + L-Histidinal + NAD+ -> 2 H+ + L-histidine + NADH  (cytosol)
   Genes: g.214925.CDS.4107 or g.214925.CDS.4107